One subsystem of Path2Models BMID000000140553, a genome-scale metabolic model of Bacillus megaterium (strain ATCC 12872 / QMB1551): 4 reactions and 3 genes.
The model assigns no subsystems; reactions are grouped by the KEGG pathway of their KEGG reaction, so a group may be only a fragment of its pathway. Arrows are two-way because the pipeline did not curate directions.

- H(+) + dTDP-4-dehydro-6-deoxy-L-mannose(2-) + NADPH ⇌ NADP(+) + dTDP-6-deoxy-beta-L-mannose in the intracellular. dTDP-6-deoxy-L-talose:NADP+ 4-oxidoreductase (EC 1.1.1.133, 1.1.1.134), encoded by BMQ_pBM60011 or MetaCyc_GHSY_5471_MONOMER or MetaCyc_GHSY_5474_MONOMER. KEGG R02776, R02777.
- dTDP-4-dehydro-6-deoxy-L-mannose(2-) ⇌ dTDP-4-dehydro-6-deoxy-alpha-D-glucose in the intracellular. dTDP-4-dehydro-6-deoxy-D-glucose 3,5-epimerase (EC 5.1.3.13), no gene assigned. KEGG R06514.
- H2O + dTDP-4-dehydro-6-deoxy-alpha-D-glucose ⇌ dTDP-alpha-D-glucose in the intracellular. dTDPglucose 4,6-hydro-lyase (EC 4.2.1.46), encoded by MetaCyc_GHSY_5474_MONOMER. KEGG R06513.
- H(+) + diphosphate(3-) + dTDP-alpha-D-glucose ⇌ H(+) + dTTP(3-) + alpha-D-glucose 1-phosphate(2-) in the intracellular. dTTP:alpha-D-glucose-1-phosphate thymidylyltransferase (EC 2.7.7.24, 2.7.7.33), no gene assigned. KEGG R02328.

Subsystem: Polyketide sugar unit biosynthesis